One subsystem of filtered-Reactions.tbl (DriesClose/Validation-PaRMMoSaHN), a genome-scale metabolic model of an organism or community that the file does not name: 7 reactions and 1 gene.

1. pyruvate:NAD+ 2-oxidoreductase (CoA-acetylating), EC 1.8.1.4, 1.6.4.3
   Pyruvate + NAD + CoA -> CO2 + NADH + Acetyl-CoA  (cytosol)
   Genes: OCPOBL_27255

2. glycine synthase, EC 1.8.1.4, 1.6.4.3
   NAD + Glycine + Tetrahydrofolate -> CO2 + NH3 + NADH + 5-10-Methylenetetrahydrofolate  (cytosol)
   Genes: OCPOBL_27255

3. Dihydrolipoamide:NAD+ oxidoreductase, EC 1.8.1.4, 1.6.4.3
   NAD + Dihydrolipoamide <-> H+ + NADH + Lipoamide  (cytosol)
   Genes: OCPOBL_27255

4. 2-oxoadipate dehydrogenase complex, EC 1.8.1.4, 1.6.4.3
   H+ + NAD + CoA + 2-Oxoadipate -> CO2 + NADH + Glutaryl-CoA  (cytosol)
   Genes: OCPOBL_27255

5. dihydrolipoylprotein:NAD+ oxidoreductase, EC 1.8.1.4, 1.6.4.3
   NAD + Dihydrolipolprotein <-> H+ + NADH + Lipoylprotein  (cytosol)
   Genes: OCPOBL_27255

6. 2-Oxoglutarate dehydrogenase complex, EC 1.8.1.4, 1.6.4.3
   NAD + 2-Oxoglutarate + CoA -> CO2 + NADH + Succinyl-CoA  (cytosol)
   Genes: OCPOBL_27255

7. enzyme N6-(dihydrolipoyl)lysine:NAD+ oxidoreductase, EC 1.8.1.4, 1.6.4.3
   NAD + Dihydrolipoamide-E <-> H+ + NADH + Enzyme N6-(lipoyl)lysine  (cytosol)
   Genes: OCPOBL_27255

Subsystem: glycine biosynthesis II